One subsystem of AGORA2 Streptococcus pneumoniae GA47751, a genome-scale metabolic model of Streptococcus pneumoniae GA47751, version 2.01: 52 reactions and 22 genes.

1. Adenylate Kinase, EC 2.7.4.3
   AMP + ATP <=> 2 ADP  (cytosol)
   Genes: 760845.3.153_17.peg

2. adenylate kinase (Inorganic triphosphate), EC 2.7.4.3
   AMP + triphosphate(5-) <=> ADP + Diphosphate  (cytosol)
   Genes: SPAR104_RS04080

3. Adentylate Kinase (GTP), EC 2.7.4.10, 2.7.4.4
   AMP + GTP <=> ADP + GDP  (cytosol)
   Genes: 760845.3.153_17.peg

4. Adenylate Cyclase, EC 4.6.1.1
   ATP => 3,5-cyclic AMP(1-) + Diphosphate  (cytosol)
   Genes: SPAR104_RS08790 or SPAR104_RS08790

5. ADPribose Diphosphatase, EC 3.6.1.13
   ADPribose + H2O => AMP + 2 H+ + alpha-D-Ribose 5-phosphate  (cytosol)
   Genes: SPAR104_RS08205

6. 3, 5-Bisphosphate Nucleotidase, EC 3.1.3.7, 3.1.3.97
   H2O + adenosine 3,5-bismonophosphate(4-) => AMP + phosphate  (cytosol)

7. ATPcytidine 5-Phosphotransferase, EC 2.7.1.213, 2.7.1.48
   ATP + Cytidine => ADP + CMP + H+  (cytosol)
   Genes: SPAR104_RS09255

8. cytidine kinase (GTP), EC 2.7.1.213, 2.7.1.48
   Cytidine + GTP => CMP + GDP + H+  (cytosol)
   Genes: SPAR104_RS09255

9. Cytidylate Kinase (CMP), EC 2.7.4.14, 2.7.4.25
   ATP + CMP <=> ADP + CDP  (cytosol)
   Genes: SPAR104_RS11040

10. adenylate kinase (CTP)
   AMP + CTP <=> ADP + CDP  (cytosol)
   Genes: 760845.3.153_17.peg

11. Nucleoside-Diphosphate Kinase (ATP:CDP), EC 2.7.4.6
   ATP + CDP <=> ADP + CTP  (cytosol)
   Genes: SPAR104_RS12890

12. ribonucleoside-triphosphate reductase (CTP), EC 1.17.4.2
   CTP + Reduced thioredoxin => dCTP + H2O + Oxidized thioredoxin  (cytosol)
   Genes: SPAR104_RS03945

13. adenylate kinase (dCTP)
   AMP + dCTP <=> ADP + dCDP  (cytosol)
   Genes: 760845.3.153_17.peg

14. Cytidylate Kinase (dCMP), EC 2.7.4.13, 2.7.4.14, 2.7.4.25
   ATP + dCMP <=> ADP + dCDP  (cytosol)
   Genes: SPAR104_RS11040

15. Nucleoside-Diphosphate Kinase (ATP:dCDP), EC 2.7.4.6
   ATP + dCDP <=> ADP + dCTP  (cytosol)
   Genes: SPAR104_RS12890

16. Ribonucleoside-Diphosphate Reductase (CDP), EC 1.17.4.1
   CDP + Reduced thioredoxin => dCDP + H2O + Oxidized thioredoxin  (cytosol)
   Genes: SPAR104_RS09130 and SPAR104_RS09125 and SPAR104_RS03770

17. Deoxyguanylate Kinase (dGMP:ATP), EC 2.7.4.12, 2.7.4.13, 2.7.4.8
   ATP + dGMP <=> ADP + dGDP  (cytosol)
   Genes: SPAR104_RS11715

18. adenylate kinase (dGTP)
   AMP + dGTP <=> ADP + dGDP  (cytosol)
   Genes: 760845.3.153_17.peg

19. Nucleoside-Diphosphate Kinase (ATP:dGDP), EC 2.7.4.6
   ATP + dGDP <=> ADP + dGTP  (cytosol)
   Genes: SPAR104_RS12890

20. Deoxyuridine Kinase (ATP:Deoxyuridine), EC 2.7.1.145, 2.7.1.21
   ATP + Deoxyuridine => ADP + dUMP + H+  (cytosol)
   Genes: SPAR104_RS08385

21. Thymidylate Synthase, EC 2.1.1.45
   dUMP + 5,10-Methylenetetrahydrofolate => 7,8-Dihydrofolate + dTMP  (cytosol)
   Genes: 760845.3.570_20.peg

22. DTMP Kinase, EC 2.7.4.12, 2.7.4.13, 2.7.4.9
   ATP + dTMP => ADP + dTDP  (cytosol)
   Genes: SPAR104_RS07930

23. adenylate kinase (dTTP)
   AMP + dTTP <=> ADP + dTDP  (cytosol)
   Genes: 760845.3.153_17.peg

24. Nucleoside-Diphosphate Kinase (ATP:dTDP), EC 2.7.4.6
   ATP + dTDP <=> ADP + dTTP  (cytosol)
   Genes: SPAR104_RS12890

25. Deoxyuridine Phosphorylase, EC 2.4.2.1, 2.4.2.2, 2.4.2.3, 2.4.2.4
   Deoxyuridine + phosphate <=> 2-Deoxy-D-ribose 1-phosphate + uracil  (cytosol)
   Genes: SPAR104_RS06765 or SPAR104_RS06785

26. Nucleoside-Diphosphate Kinase (ATP:GDP), EC 2.7.4.6
   ATP + GDP <=> ADP + GTP  (cytosol)
   Genes: SPAR104_RS12890

27. Nucleoside-Diphosphate Kinase (ATP:UDP), EC 2.7.4.6
   ATP + UDP <=> ADP + UTP  (cytosol)
   Genes: 760845.3.1968_16.peg

28. UTPcytidine 5-phosphotransferase, EC 2.7.1.48
   Cytidine + UTP => CMP + H+ + UDP  (cytosol)
   Genes: SPAR104_RS09255

29. ribonucleoside-triphosphate reductase (UTP), EC 1.17.4.2
   Reduced thioredoxin + UTP => dUTP + H2O + Oxidized thioredoxin  (cytosol)
   Genes: SPAR104_RS03945

30. adenylate kinase (dUTP)
   AMP + dUTP <=> ADP + dUDP  (cytosol)
   Genes: 760845.3.153_17.peg

31. Nucleoside-Diphosphate Kinase (ATP:dUDP), EC 2.7.4.6
   ATP + dUDP <=> ADP + dUTP  (cytosol)
   Genes: SPAR104_RS12890

32. Uridine triphosphate:AMP phosphotransferase, EC 2.7.4.10
   AMP + UTP <=> ADP + UDP  (cytosol)
   Genes: 760845.3.153_17.peg

33. Purine-Nucleoside Phosphorylase (Adenosine), EC 2.4.2.1
   Adenosine + phosphate <=> Adenine + alpha-D-Ribose 1-phosphate  (cytosol)
   Genes: SPAR104_RS06765 or SPAR104_RS06785

34. Purine-Nucleoside Phosphorylase (Xanthosine), EC 2.4.2.-, 2.4.2.1
   phosphate + xanthosine <=> alpha-D-Ribose 1-phosphate + Xanthine  (cytosol)
   Genes: SPAR104_RS06765 or SPAR104_RS06785

35. Ribonucleoside-Diphosphate Reductase (ADP), EC 1.17.4.1
   ADP + Reduced thioredoxin => dADP + H2O + Oxidized thioredoxin  (cytosol)
   Genes: SPAR104_RS09125 and SPAR104_RS09130 and SPAR104_RS03770

36. adenylate kinase (dATP)
   AMP + dATP <=> ADP + dADP  (cytosol)
   Genes: 760845.3.153_17.peg

37. guanylate kinase (GMPdATP), EC 2.7.4.8
   dATP + GMP <=> dADP + GDP  (cytosol)
   Genes: SPAR104_RS11715

38. Nucleoside-Diphosphate Kinase (ATP:dADP), EC 2.7.4.6
   ATP + dADP <=> ADP + dATP  (cytosol)
   Genes: SPAR104_RS12890

39. ATP:AMP Phosphotransferase Ec:2.7.4.11
   ATP + dAMP(2-) <=> ADP + dADP  (cytosol)
   Genes: SPAR104_RS04080

40. Ribonucleoside-Diphosphate Reductase (GDP), EC 1.17.4.1
   GDP + Reduced thioredoxin => dGDP + H2O + Oxidized thioredoxin  (cytosol)
   Genes: SPAR104_RS09125 and SPAR104_RS09130 and SPAR104_RS03770

41. Ribonucleoside-Diphosphate Reductase (UDP), EC 1.17.4.1
   Reduced thioredoxin + UDP => dUDP + H2O + Oxidized thioredoxin  (cytosol)
   Genes: SPAR104_RS03770 and SPAR104_RS09125 and SPAR104_RS09130

42. ribonucleoside-triphosphate reductase (ATP), EC 1.17.4.2
   ATP + Reduced thioredoxin => dATP + H2O + Oxidized thioredoxin  (cytosol)
   Genes: SPAR104_RS03945

43. ribonucleoside-triphosphate reductase (GTP), EC 1.17.4.2
   GTP + Reduced thioredoxin => dGTP + H2O + Oxidized thioredoxin  (cytosol)
   Genes: SPAR104_RS03945

44. Thymidine Kinase (ATP:Thymidine), EC 2.7.1.145, 2.7.1.21
   ATP + Thymidine => ADP + dTMP + H+  (cytosol)
   Genes: SPAR104_RS08385

45. UMP Kinase, EC 2.7.4.14, 2.7.4.22, 2.7.4.4
   ATP + UMP <=> ADP + UDP  (cytosol)

46. Adenylosuccinate Synthase, EC 6.3.4.4
   L-aspartate + GTP + IMP => N6-(1,2-Dicarboxyethyl)-AMP + GDP + 2 H+ + phosphate  (cytosol)
   Genes: 760845.3.779.peg

47. ITPcytidine 5-phosphotransferase, EC 2.7.4.14
   Cytidine + ITP(3-) => CMP + H+ + IDP(3-)  (cytosol)
   Genes: SPAR104_RS11040

48. Nucleoside-Diphosphate Kinase (ATP:IDP), EC 2.7.4.6
   ATP + IDP(3-) <=> ADP + ITP(3-)  (cytosol)
   Genes: SPAR104_RS12890

49. Guanylate Kinase (GMP:ATP), EC 2.7.4.8
   ATP + GMP <=> ADP + GDP  (cytosol)
   Genes: SPAR104_RS11715

50. GMP Reductase, EC 1.7.1.7
   GMP + 2 H+ + NADPH => IMP + NADP+ + Ammonium  (cytosol)
   Genes: 760845.3.1276.peg

51. IMP Dehydrogenase, EC 1.1.1.205
   H2O + IMP + NAD+ => H+ + NADH + Xanthosine 5-phosphate  (cytosol)
   Genes: 760845.3.1449_21.peg

52. GMP Synthase, EC 6.3.5.2
   ATP + L-glutamine + H2O + Xanthosine 5-phosphate => AMP + L-glutamate + GMP + 2 H+ + Diphosphate  (cytosol)
   Genes: 760845.3.2256_17.peg

Genes: 760845.3.153_17.peg, SPAR104_RS04080, SPAR104_RS08790, SPAR104_RS08205, 760845.3.779.peg, SPAR104_RS09255, SPAR104_RS11040, SPAR104_RS11715, SPAR104_RS07930, SPAR104_RS08385, SPAR104_RS06765, SPAR104_RS06785, 760845.3.1276.peg, 760845.3.2256_17.peg, 760845.3.1449_21.peg, SPAR104_RS12890, 760845.3.1968_16.peg, SPAR104_RS09125, SPAR104_RS09130, SPAR104_RS03770, SPAR104_RS03945, 760845.3.570_20.peg

Subsystem: Nucleotide interconversion